KBase model GCF_000195855.1: Transport
Organism: Mycobacterium leprae TN
38 reactions and 15 genes.
The model file names no subsystems; reactions are grouped by the subsystem or pathway that their identifiers have in BiGG, VMH, KEGG or MetaCyc, so a group may be only a fragment of its pathway.

1. Lead (Pb+2) ABC transporter (rxn10344_c0)
   H2O [cytosol] + ATP [cytosol] + Pb [cytosol] → ADP [cytosol] + Phosphate [cytosol] + H+ [cytosol] + Pb [extracellular space]
   Genes: ML2000 and ML1987

2. oligopeptide-transporting ATPase (rxn05542_c0), EC 3.6.3.23, 3.A.1.5.-
   H2O [cytosol] + ATP [cytosol] + L-alanylglycine [extracellular space] → ADP [cytosol] + Phosphate [cytosol] + H+ [cytosol] + L-alanylglycine [cytosol]
   Genes: ML1123 or ML1121

3. Dipeptide transport via ABC system (ala-thr) (rxn05545_c0), EC 3.A.1.5.-
   H2O [cytosol] + ATP [cytosol] + ala-L-Thr-L [extracellular space] → ADP [cytosol] + Phosphate [cytosol] + H+ [cytosol] + ala-L-Thr-L [cytosol]
   Genes: ML1123 or ML1121

4. phosphate ABC transporter permease protein (rxn11268_c0)
   PPi [cytosol] + H+ [cytosol] → PPi [extracellular space] + H+ [extracellular space]
   Genes: ML2260

5. Dipeptide transport via ABC system (ala-glu) (rxn05541_c0), EC 3.A.1.5.-
   H2O [cytosol] + ATP [cytosol] + ala-L-glu-L [extracellular space] → ADP [cytosol] + Phosphate [cytosol] + H+ [cytosol] + ala-L-glu-L [cytosol]
   Genes: ML1123 or ML1121

6. oligopeptide-transporting ATPase (rxn05539_c0), EC 3.6.3.23, 3.A.1.5.-
   H2O [cytosol] + ATP [cytosol] + Cys-Gly [extracellular space] → ADP [cytosol] + Phosphate [cytosol] + H+ [cytosol] + Cys-Gly [cytosol]
   Genes: ML1123 or ML1121

7. oligopeptide-transporting ATPase (rxn05535_c0), EC 3.6.3.23, 3.A.1.5.-
   H2O [cytosol] + ATP [cytosol] + Gly-Met [extracellular space] → ADP [cytosol] + Phosphate [cytosol] + H+ [cytosol] + Gly-Met [cytosol]
   Genes: ML1123 or ML1121

8. cytochrome oxidase bo3 (ubiquinol-8: 2.5 protons) (rxn10113_c0)
   0.5 O2 [cytosol] + 2.5 H+ [cytosol] + Ubiquinol-8 [cytosol] → H2O [cytosol] + 2.5 H+ [extracellular space] + Ubiquinone-8 [cytosol]
   Genes: ML0699 or (ML0879 and ML0880)

9. oligopeptide-transporting ATPase (rxn05533_c0), EC 3.6.3.23, 3.A.1.5.-
   H2O [cytosol] + ATP [cytosol] + ala-L-asp-L [extracellular space] → ADP [cytosol] + Phosphate [cytosol] + H+ [cytosol] + ala-L-asp-L [cytosol]
   Genes: ML1123 or ML1121

10. Gly-Phe ABC transporters (rxn12850_c0), EC 3.A.1.5.-
   H2O [cytosol] + ATP [cytosol] + Gly-Phe [extracellular space] → ADP [cytosol] + Phosphate [cytosol] + H+ [cytosol] + Gly-Phe [cytosol]
   Genes: ML1123 or ML1121

11. Gly-Cys ABC transporters (rxn12848_c0), EC 3.A.1.5.-
   H2O [cytosol] + ATP [cytosol] + Gly-Cys [extracellular space] → ADP [cytosol] + Phosphate [cytosol] + H+ [cytosol] + Gly-Cys [cytosol]
   Genes: ML1123 or ML1121

12. oligopeptide-transporting ATPase (rxn05547_c0), EC 3.6.3.23, 3.A.1.5.-
   H2O [cytosol] + ATP [cytosol] + Gly-Gln [extracellular space] → ADP [cytosol] + Phosphate [cytosol] + H+ [cytosol] + Gly-Gln [cytosol]
   Genes: ML1123 or ML1121

13. iron (III) dicitrate transport via ABC system (rxn05557_c0)
   H2O [cytosol] + ATP [cytosol] + 2 Citrate [extracellular space] + fe3 [extracellular space] → ADP [cytosol] + Phosphate [cytosol] + H+ [cytosol] + 2 Citrate [cytosol] + fe3 [cytosol]
   Genes: ML1729

14. Inorganic phosphate transporter (rxn05312_c0), EC 2.A.20.-.-
   Phosphate [cytosol] + H+ [cytosol] → Phosphate [extracellular space] + H+ [extracellular space]
   Genes: ML2260

15. ZN2t4 (rxn05315_c0)
   Zn2+ [cytosol] + H+ [extracellular space] + K+ [extracellular space] ⇌ Zn2+ [extracellular space] + H+ [cytosol] + K+ [cytosol]
   Genes: ML0283

16. Gly-Try ABC transporters (rxn12851_c0), EC 3.A.1.5.-
   H2O [cytosol] + ATP [cytosol] + Gly-Tyr [extracellular space] → ADP [cytosol] + Phosphate [cytosol] + H+ [cytosol] + Gly-Tyr [cytosol]
   Genes: ML1123 or ML1121

17. cobalt transport in/out via permease (no H+) (rxn10474_c0)
   Co2+ [cytosol] ⇌ Co2+ [extracellular space]
   Genes: ML1090

18. oligopeptide-transporting ATPase (rxn05544_c0), EC 3.6.3.23, 3.A.1.5.-
   H2O [cytosol] + ATP [cytosol] + Ala-Leu [extracellular space] → ADP [cytosol] + Phosphate [cytosol] + H+ [cytosol] + Ala-Leu [cytosol]
   Genes: ML1123 or ML1121

19. cadminum transport out via antiport (rxn05517_c0)
   H+ [extracellular space] + K+ [extracellular space] + Cd2+ [cytosol] ⇌ H+ [cytosol] + K+ [cytosol] + Cd2+ [extracellular space]
   Genes: ML0283

20. oligopeptide-transporting ATPase (rxn05537_c0), EC 3.6.3.23
   H2O [cytosol] + ATP [cytosol] + gly-asp-L [extracellular space] → ADP [cytosol] + Phosphate [cytosol] + H+ [cytosol] + gly-asp-L [cytosol]
   Genes: ML1123 or ML1121

21. Fe(III)dicitrate-ABC transport (rxn05189_c0), EC 3.6.3.34, 7.2.2.r
   H2O [cytosol] + ATP [cytosol] + Fe(III)dicitrate [extracellular space] → ADP [cytosol] + Phosphate [cytosol] + H+ [cytosol] + Fe(III)dicitrate [cytosol]
   Genes: ML1729

22. nitrate transport in via proton symport (rxn05627_c0)
   H+ [extracellular space] + Nitrate [extracellular space] ⇌ H+ [cytosol] + Nitrate [cytosol]
   Genes: ML0844

23. Dipeptide transport via ABC system (gly-pro-L) (rxn05538_c0), EC 3.A.1.5.-
   H2O [cytosol] + ATP [cytosol] + gly-pro-L [extracellular space] → ADP [cytosol] + Phosphate [cytosol] + H+ [cytosol] + gly-pro-L [cytosol]
   Genes: ML1123 or ML1121

24. cytochrome-c oxidase (H+/e- = 2) (rxn10043_c0), EC 1.9.3.1
   0.5 O2 [cytosol] + 6 H+ [cytosol] + 2 Cytochrome c2+ [cytosol] ⇌ H2O [cytosol] + 4 H+ [extracellular space] + 2 Cytochrome c3+ [cytosol]
   Genes: ML0875 and ML1728 and ML0882

25. Gly-Leu ABC transporters (rxn12849_c0), EC 3.A.1.5.-
   H2O [cytosol] + ATP [cytosol] + Gly-Leu [extracellular space] → ADP [cytosol] + Phosphate [cytosol] + H+ [cytosol] + Gly-Leu [cytosol]
   Genes: ML1123 or ML1121

26. O2 transport via diffusion (rxn05468_c0)
   O2 [extracellular space] ⇌ O2 [cytosol]

27. Dipeptide transport via ABC system (gly-glu) (rxn05534_c0)
   H2O [cytosol] + ATP [cytosol] + gly-glu-L [extracellular space] → ADP [cytosol] + Phosphate [cytosol] + H+ [cytosol] + gly-glu-L [cytosol]
   Genes: ML1123 or ML1121

28. oligopeptide-transporting ATPase (rxn05540_c0), EC 3.6.3.23, 3.A.1.5.-
   H2O [cytosol] + ATP [cytosol] + Ala-Gln [extracellular space] → ADP [cytosol] + Phosphate [cytosol] + H+ [cytosol] + Ala-Gln [cytosol]
   Genes: ML1123 or ML1121

29. Dipeptide transport via ABC system (met-ala) (rxn05536_c0), EC 3.A.1.5.-
   H2O [cytosol] + ATP [cytosol] + met-L-ala-L [extracellular space] → ADP [cytosol] + Phosphate [cytosol] + H+ [cytosol] + met-L-ala-L [cytosol]
   Genes: ML1123 or ML1121

30. Dipeptide transport via ABC system (gly-asn) (rxn05546_c0), EC 3.A.1.5.-
   H2O [cytosol] + ATP [cytosol] + gly-asn-L [extracellular space] → ADP [cytosol] + Phosphate [cytosol] + H+ [cytosol] + gly-asn-L [cytosol]
   Genes: ML1123 or ML1121

31. oligopeptide-transporting ATPase (rxn05543_c0), EC 3.6.3.23, 3.A.1.5.-
   H2O [cytosol] + ATP [cytosol] + Ala-His [extracellular space] → ADP [cytosol] + Phosphate [cytosol] + H+ [cytosol] + Ala-His [cytosol]
   Genes: ML1123 or ML1121

32. CO2 transporter via diffusion (rxn05467_c0)
   CO2 [extracellular space] ⇌ CO2 [cytosol]

33. Ammonia transport via diffusion (rxn05466_c0)
   NH3 [extracellular space] → NH3 [cytosol]

34. chlorideion transport out via diffusion (rxn10473_c0)
   Cl- [extracellular space] → Cl- [cytosol]

35. Copper transport via ABC system (rxn10481_c0)
   H2O [cytosol] + ATP [cytosol] + Cu2+ [extracellular space] → ADP [cytosol] + Phosphate [cytosol] + Cu2+ [cytosol] + H+ [cytosol]
   Genes: ML2000 and ML1987

36. Copper-transporting ATPase (rxn05528_c0), EC 3.6.3.-, 3.6.3.4, 3.A.3.-.-
   H2O [cytosol] + ATP [cytosol] + Cu2+ [cytosol] → ADP [cytosol] + Phosphate [cytosol] + Cu2+ [extracellular space] + H+ [cytosol]
   Genes: ML2000 and ML1987

37. Mg2+-importing ATPase (rxn10571_c0), EC 3.6.3.2, 7.2.2.m
   H2O [cytosol] + ATP [cytosol] + Mg [extracellular space] → ADP [cytosol] + Phosphate [cytosol] + H+ [cytosol] + Mg [cytosol]

38. magnesium transport in/out via permease (no H+) (rxn05616_c0), EC 1.A.35.-.-
   Mg [cytosol] ⇌ Mg [extracellular space]
   Genes: ML1090